LNT-DEGRADATION in Hyphomicrobium nitrativorans
Subsystem of Hyphomicrobium-nitrativorans (paromita98/RECONSTRUCTION-OF-GENOME-SCALE-METABOLIC-MODEL), a genome-scale metabolic model of Hyphomicrobium nitrativorans. It holds 7 reactions and 2 genes.

- H2O [cytosol] + ATP [cytosol] + LACT [extracellular space] → H+ [cytosol] + ADP [cytosol] + Phosphate [cytosol] + LACT [cytosol]. ATP phosphohydrolase (disaccharide-importing) (EC 3.6.3.18, 7.5.2.2), encoded by NC_022997_1_2181535_2182620.
- H2O [cytosol] + ATP [cytosol] + Amylotriose [extracellular space] → H+ [cytosol] + ADP [cytosol] + Phosphate [cytosol] + Amylotriose [cytosol]. ATP phosphohydrolase (disaccharide-importing) (EC 3.6.3.18, 7.5.2.2), encoded by NC_022997_1_2181535_2182620. MetaNetX MNXR101358.
- H2O [cytosol] + ATP [cytosol] + Maltoheptaose [extracellular space] → H+ [cytosol] + ADP [cytosol] + Phosphate [cytosol] + Maltoheptaose [cytosol]. ATP phosphohydrolase (disaccharide-importing) (EC 3.6.3.18), encoded by NC_022997_1_2181535_2182620.
- H2O [cytosol] + ATP [cytosol] + TRHL [extracellular space] → H+ [cytosol] + TRHL [cytosol] + ADP [cytosol] + Phosphate [cytosol]. ATP phosphohydrolase (disaccharide-importing) (EC 3.6.3.18), encoded by NC_022997_1_2181535_2182620 or NC_022997_1_3434062_3432998.
- H2O [cytosol] + ATP [cytosol] + Stachyose [extracellular space] → H+ [cytosol] + ADP [cytosol] + Phosphate [cytosol] + Stachyose [cytosol]. ATP phosphohydrolase (disaccharide-importing) (EC 3.6.3.18), encoded by NC_022997_1_2181535_2182620.
- H2O [cytosol] + ATP [cytosol] + beta-Lactose [extracellular space] → H+ [cytosol] + ADP [cytosol] + Phosphate [cytosol] + beta-Lactose [cytosol]. ATP phosphohydrolase (lbeta-lactose importing) (EC 3.6.3.18, 7.5.2.2), encoded by NC_022997_1_2181535_2182620.
- H2O [cytosol] + ATP [cytosol] + Lacto-N-biose [extracellular space] → H+ [cytosol] + ADP [cytosol] + Phosphate [cytosol] + Lacto-N-biose [cytosol]. Lacto-N-biose ABC transporter (EC 3.6.3.18, 7.5.2.2), encoded by NC_022997_1_2181535_2182620.